One subsystem of Escherichia_coli_O157:H7_str._Sakai_Metacyc (JunGeng/Microbiota-D3), a genome-scale metabolic model of Escherichia coli O157:H7 str. Sakai: 3 reactions and 3 genes.

- acetyl-CoA + L-serine → O-acetyl-L-serine + coenzyme A in the system. serine acetyltransferase;serine O-acetyltransferase (EC 2.3.1.30), encoded by cysE [NP_312512.1].
- O-acetyl-L-serine + thiosulfate ⇌ acetate + H+ + S-sulfo-L-cysteine in the system. S-sulfo-L-cysteine synthase;S-sulfocysteine synthase (EC 2.5.1.144), encoded by cysM [NP_311319.1].
- Red-Glutaredoxins + S-sulfo-L-cysteine → L-cysteine + Ox-Glutaredoxins + H+ + sulfite in the system. S-sulfo-L-cysteine reductase, encoded by grxA [NP_308956.1].

Genes: grxA, cysM, cysE

Subsystem: L-cysteine biosynthesis VII (from S-sulfo-L-cysteine)